# De Novo Triacylglycerol Biosynthesis TG(18:3(6Z,9Z,12Z)/18:3(6Z,9Z,12Z)/22:2(13Z,16Z)) (SMP0075624, PW076640)

Organism: Bos taurus
Category: Metabolic

## Description
A triglyceride (TG, triacylglycerol, TAG, or triacylglyceride) is an ester derived from glycerol and three fatty acids. Triglycerides are the main constituents of body fat in humans and other animals, as well as vegetable fat. They are also present in the blood to enable the bidirectional transference of adipose fat and blood glucose from the liver, and are a major component of human skin oils (Wikipedia). De novo biosynthesis of triglycerides is also known as the phosphatidic acid pathway, and it is mainly associated with the liver and adipose tissue. All membrane-localized enzymes are coloured dark green in the image. First, dihydroxyacetone phosphate (or glycerone phosphate) from glycolysis is used by the cytosolic enzyme glycerol-3-phosphate dehydrogenase [NAD(+)] to synthesize sn-glycerol 3-phosphate. Second, the mitochondrial outer membrane enzyme glycerol-3-phosphate acyltransferase esterifies an acyl-group to the sn-1 position of sn-glycerol 3-phosphate to form 1-acyl-sn-glycerol 3-phosphate (lysophosphatidic acid or LPA). The next three steps are localized to the endoplasmic reticulum membrane. The enzyme 1-acyl-sn-glycerol-3-phosphate acyltransferase converts LPA into phosphatidic acid (1,2-diacyl-sn-glycerol 3-phosphate) by esterifying an acyl-group to the sn-2 position of the glycerol backbone. Next, magnesium-dependent phosphatidate phosphatase catalyzes the conversion of phosphatidic acid into diacylglycerol. Last, the enzyme diacylglycerol O-acyltransferase synthesizes triacylglycerol from diacylglycerol and a fatty acyl-CoA.

## Reactions
1. NADH + Dihydroxyacetone phosphate + Hydrogen Ion => NAD + Glycerol 3-phosphate; enzyme: Glycerol-3-phosphate dehydrogenase [NAD(+)], cytoplasmic (GPD1)
2. gamma-Linolenoyl-CoA + Glycerol 3-phosphate => Coenzyme A + LPA(18:3(6Z,9Z,12Z)/0:0); enzyme: Dihydroxyacetone phosphate acyltransferase (GNPAT)
3. Transport: LPA(18:3(6Z,9Z,12Z)/0:0) [Mitochondrial Outer Membrane] => LPA(18:3(6Z,9Z,12Z)/0:0) [Endoplasmic Reticulum Membrane]
4. LPA(18:3(6Z,9Z,12Z)/0:0) + gamma-Linolenoyl-CoA => Coenzyme A + PA(18:3(6Z,9Z,12Z)/18:3(6Z,9Z,12Z)); enzyme: 1-acyl-sn-glycerol-3-phosphate acyltransferase alpha (AGPAT1)
5. Water + PA(18:3(6Z,9Z,12Z)/18:3(6Z,9Z,12Z)) => DG(18:3(6Z,9Z,12Z)/18:3(6Z,9Z,12Z)/0:0) + Phosphate; enzyme: Lipin 1 (LPIN1)
6. DG(18:3(6Z,9Z,12Z)/18:3(6Z,9Z,12Z)/0:0) + Docosadienoyl-CoA => Coenzyme A + TG(18:3(6Z,9Z,12Z)/18:3(6Z,9Z,12Z)/22:2(13Z,16Z)); enzyme: Diacylglycerol O-acyltransferase 1 (DGAT1)

## Linked pathways
Glycolysis via Dihydroxyacetone phosphate

## Proteins
Glycerol-3-phosphate dehydrogenase [NAD(+)], cytoplasmic (GPD1, Q5EA88); Dihydroxyacetone phosphate acyltransferase (GNPAT, A4IF87); Lipin 1 (LPIN1, E1BPE8); Diacylglycerol O-acyltransferase 1 (DGAT1, Q8MK44); 1-acyl-sn-glycerol-3-phosphate acyltransferase alpha (AGPAT1, Q95JH2)

## Metabolites
Coenzyme A; DG(18:3(6Z,9Z,12Z)/18:3(6Z,9Z,12Z)/0:0); Dihydroxyacetone phosphate; Docosadienoyl-CoA; Glycerol 3-phosphate; Hydrogen Ion; LPA(18:3(6Z,9Z,12Z)/0:0); NAD; NADH; PA(18:3(6Z,9Z,12Z)/18:3(6Z,9Z,12Z)); Phosphate; TG(18:3(6Z,9Z,12Z)/18:3(6Z,9Z,12Z)/22:2(13Z,16Z)); Water; gamma-Linolenoyl-CoA